One subsystem of Path2Models BMID000000141200, a genome-scale metabolic model of Methanosarcina barkeri (strain Fusaro / DSM 804): 3 reactions and 3 genes.
The model assigns no subsystems; reactions are grouped by the KEGG pathway of their KEGG reaction, so a group may be only a fragment of its pathway. Arrows are two-way because the pipeline did not curate directions.

reaction | equation | compartment | EC | gene rule | PMID
Acetyl-CoA:acetyl-CoA C-acetyltransferase | CoA + acetoacetyl-CoA(4-) ⇌ 2 acetyl-CoA(4-) | intracellular | 2.3.1.16, 2.3.1.9 | Mbar_A0550 | -
R05586 | CoA + 3-oxopimeloyl-CoA(5-) ⇌ acetyl-CoA(4-) + glutaryl-CoA(5-) | intracellular | 2.3.1.- | Mbar_A0767 | -
4-Carboxymuconolactone carboxy-lyase | H(+) + 2-(carboxylatomethyl)-5-oxo-2,5-dihydro-2-furoate(2-) ⇌ CO(2) + 5-oxo-4,5-dihydro-2-furylacetate | intracellular | 4.1.1.44 | Mbar_A0768 | -

Genes: Mbar_A0550, Mbar_A0768, Mbar_A0767

Subsystem: Benzoate degradation